# Biosynthesis of secondary metabolites - Stenotrophomonas lactitubi (part 1 of 2)
KEGG pathway slab01110
Organism: Stenotrophomonas lactitubi (Prokaryotes > Bacteria > other Gammaproteobacteria > Stenotrophomonas)
The steps and any description are KEGG's general ones. This genome's genes are matched to them by orthology.
Only part of this genome's gene assignments is listed here.
Class: Pathway map

## Histidine biosynthesis, PRPP => histidine (module M00026, complete in this genome)
1) 5-Phospho-alpha-D-ribose 1-diphosphate <=> 1-(5-Phospho-D-ribosyl)-ATP. 1-(5-Phospho-D-ribosyl)-ATP + Diphosphate <=> ATP + 5-Phospho-alpha-D-ribose 1-diphosphate (R01071, EC 2.4.2.17). Catalysed by ATP phosphoribosyltransferase: hisG (AB9L18_11365).
2) 1-(5-Phospho-D-ribosyl)-ATP <=> Phosphoribosyl-AMP. 1-(5-Phospho-D-ribosyl)-ATP + H2O <=> Phosphoribosyl-AMP + Diphosphate (R04035, EC 3.6.1.31). Catalysed by phosphoribosyl-AMP cyclohydrolase / phosphoribosyl-ATP pyrophosphohydrolase: hisIE (AB9L18_11330).
3) Phosphoribosyl-AMP <=> 5-(5-Phospho-D-ribosylaminoformimino)-1-(5-phosphoribosyl)-imidazole-4-carboxamide. Phosphoribosyl-AMP + H2O <=> 5-(5-Phospho-D-ribosylaminoformimino)-1-(5-phosphoribosyl)-imidazole-4-carboxamide (R04037, EC 3.5.4.19). Catalysed by phosphoribosyl-AMP cyclohydrolase / phosphoribosyl-ATP pyrophosphohydrolase: hisIE.
4) 5-(5-Phospho-D-ribosylaminoformimino)-1-(5-phosphoribosyl)-imidazole-4-carboxamide <=> N-(5'-Phospho-D-1'-ribulosylformimino)-5-amino-1-(5''-phospho-D-ribosyl)-4-imidazolecarboxamide (R04640, EC 5.3.1.16). Catalysed by phosphoribosylformimino-5-aminoimidazole carboxamide ribotide isomerase: hisA (AB9L18_11340).
5) N-(5'-Phospho-D-1'-ribulosylformimino)-5-amino-1-(5''-phospho-D-ribosyl)-4-imidazolecarboxamide <=> D-erythro-1-(Imidazol-4-yl)glycerol 3-phosphate. N-(5'-Phospho-D-1'-ribulosylformimino)-5-amino-1-(5''-phospho-D-ribosyl)-4-imidazolecarboxamide + L-Glutamine <=> D-erythro-1-(Imidazol-4-yl)glycerol 3-phosphate + 1-(5'-Phosphoribosyl)-5-amino-4-imidazolecarboxamide + L-Glutamate (R04558, EC 4.3.2.10). Catalysed by imidazole glycerol-phosphate synthase subunit HisF: hisF (AB9L18_11335); imidazole glycerol-phosphate synthase subunit HisH: hisH (AB9L18_11345).
6) D-erythro-1-(Imidazol-4-yl)glycerol 3-phosphate <=> 3-(Imidazol-4-yl)-2-oxopropyl phosphate. D-erythro-1-(Imidazol-4-yl)glycerol 3-phosphate <=> 3-(Imidazol-4-yl)-2-oxopropyl phosphate + H2O (R03457, EC 4.2.1.19). Catalysed by imidazoleglycerol-phosphate dehydratase / histidinol-phosphatase: hisB (AB9L18_11350).
7) 3-(Imidazol-4-yl)-2-oxopropyl phosphate <=> L-Histidinol phosphate. Reaction R03243.
8) L-Histidinol phosphate <=> L-Histidinol. L-Histidinol phosphate + H2O <=> L-Histidinol + Orthophosphate (R03013, EC 3.1.3.15). Catalysed by imidazoleglycerol-phosphate dehydratase / histidinol-phosphatase: hisB.
9) L-Histidinol <=> L-Histidinal. L-Histidinol + NAD+ <=> L-Histidinal + NADH + H+ (R03012, EC 1.1.1.23). Catalysed by histidinol dehydrogenase: hisD (AB9L18_11360).
10) L-Histidinal <=> L-Histidine. L-Histidinal + H2O + NAD+ <=> L-Histidine + NADH + H+ (R01163, EC 1.1.1.23). Catalysed by histidinol dehydrogenase: hisD.

## Heme biosynthesis, plants and bacteria, glutamate => heme (module M00121, complete in this genome)
1) L-Glutamate <=> L-Glutamyl-tRNA(Glu). tRNA(Glu) + L-Glutamate + ATP <=> L-Glutamyl-tRNA(Glu) + Diphosphate + AMP (R05578, EC 6.1.1.17). Catalysed by glutamyl-tRNA synthetase: gltX (AB9L18_14185).
2) L-Glutamyl-tRNA(Glu) <=> (S)-4-Amino-5-oxopentanoate. L-Glutamyl-tRNA(Glu) + NADPH + H+ <=> (S)-4-Amino-5-oxopentanoate + tRNA(Glu) + NADP+ (R04109, EC 1.2.1.70). Catalysed by glutamyl-tRNA reductase: hemA (AB9L18_16610).
3) (S)-4-Amino-5-oxopentanoate <=> 5-Aminolevulinate. 5-Aminolevulinate <=> (S)-4-Amino-5-oxopentanoate (R02272, EC 5.4.3.8). Catalysed by glutamate-1-semialdehyde 2,1-aminomutase: hemL (AB9L18_03860).
4) 5-Aminolevulinate <=> Porphobilinogen. 2 5-Aminolevulinate <=> Porphobilinogen + 2 H2O (R00036, EC 4.2.1.24). Catalysed by porphobilinogen synthase: hemB (AB9L18_00740).
5) Porphobilinogen <=> Hydroxymethylbilane. 4 Porphobilinogen + H2O <=> Hydroxymethylbilane + 4 Ammonia (R00084, EC 2.5.1.61). Catalysed by hydroxymethylbilane synthase: hemC (AB9L18_02615).
6) Hydroxymethylbilane <=> Uroporphyrinogen III. Reaction R03165.
7) Uroporphyrinogen III <=> Coproporphyrinogen III. Uroporphyrinogen III <=> Coproporphyrinogen III + 4 CO2 (R03197, EC 4.1.1.37). Catalysed by uroporphyrinogen decarboxylase: hemE (AB9L18_05120).
8) Coproporphyrinogen III <=> Protoporphyrinogen IX. Coproporphyrinogen III + Oxygen <=> Protoporphyrinogen IX + 2 CO2 + 2 H2O (R03220, EC 1.3.3.3). Catalysed by coproporphyrinogen III oxidase: hemF (AB9L18_00375). Alternatively: Coproporphyrinogen III + 2 S-Adenosyl-L-methionine <=> Protoporphyrinogen IX + 2 CO2 + 2 L-Methionine + 2 5'-Deoxyadenosine (R06895, EC 1.3.98.3). Catalysed by oxygen-independent coproporphyrinogen III oxidase: AB9L18_09035.
9) Protoporphyrinogen IX => Protoporphyrin. Reaction R03222 or R09489 or R12605.
10) Protoporphyrin <=> Heme. Protoporphyrin + Fe2+ <=> Heme + 2 H+ (R00310, EC 4.98.1.1). Catalysed by protoporphyrin/coproporphyrin ferrochelatase: hemH (AB9L18_00070).

## Valine/isoleucine biosynthesis, pyruvate => valine / 2-oxobutanoate => isoleucine (module M00019, complete in this genome)
1) Pyruvate <=> (S)-2-Acetolactate. Reaction R00226.
2) (S)-2-Acetolactate <=> 3-Hydroxy-3-methyl-2-oxobutanoic acid (R05071, EC 1.1.1.86). Catalysed by ketol-acid reductoisomerase: ilvC (AB9L18_03665).
3) 3-Hydroxy-3-methyl-2-oxobutanoic acid <=> (R)-2,3-Dihydroxy-3-methylbutanoate. (R)-2,3-Dihydroxy-3-methylbutanoate + NADP+ <=> 3-Hydroxy-3-methyl-2-oxobutanoic acid + NADPH + H+ (R04440, EC 1.1.1.86). Catalysed by ketol-acid reductoisomerase: ilvC.
* Alternative to steps 2-3: (S)-2-Acetolactate => (R)-2,3-Dihydroxy-3-methylbutanoate. (R)-2,3-Dihydroxy-3-methylbutanoate + NADP+ <=> (S)-2-Acetolactate + NADPH + H+ (R04439, EC 1.1.1.86). Catalysed by ketol-acid reductoisomerase: ilvC.
4) (R)-2,3-Dihydroxy-3-methylbutanoate <=> 3-Methyl-2-oxobutanoic acid. (R)-2,3-Dihydroxy-3-methylbutanoate <=> 3-Methyl-2-oxobutanoic acid + H2O (R04441, EC 4.2.1.9). Catalysed by dihydroxy-acid dehydratase: ilvD (AB9L18_00775).
5) 3-Methyl-2-oxobutanoic acid <=> L-Valine. Reaction R01214.
6) New starting compound: 2-Oxobutanoate <=> (S)-2-Aceto-2-hydroxybutanoate. Reaction R08648.
7) (S)-2-Aceto-2-hydroxybutanoate <=> (R)-3-Hydroxy-3-methyl-2-oxopentanoate (R05069, EC 1.1.1.86). Catalysed by ketol-acid reductoisomerase: ilvC.
8) (R)-3-Hydroxy-3-methyl-2-oxopentanoate <=> (R)-2,3-Dihydroxy-3-methylpentanoate. (R)-2,3-Dihydroxy-3-methylpentanoate + NADP+ <=> (R)-3-Hydroxy-3-methyl-2-oxopentanoate + NADPH + H+ (R05068, EC 1.1.1.86). Catalysed by ketol-acid reductoisomerase: ilvC.
9) (R)-2,3-Dihydroxy-3-methylpentanoate <=> (S)-3-Methyl-2-oxopentanoic acid. (R)-2,3-Dihydroxy-3-methylpentanoate <=> (S)-3-Methyl-2-oxopentanoic acid + H2O (R05070, EC 4.2.1.9). Catalysed by dihydroxy-acid dehydratase: ilvD.
10) (S)-3-Methyl-2-oxopentanoic acid <=> L-Isoleucine. Reaction R02199.

## Shikimate pathway, phosphoenolpyruvate + erythrose-4P => chorismate (module M00022, complete in this genome)
1) Phosphoenolpyruvate + D-Erythrose 4-phosphate <=> 2-Dehydro-3-deoxy-D-arabino-heptonate 7-phosphate. Reaction R01826.
2) 2-Dehydro-3-deoxy-D-arabino-heptonate 7-phosphate <=> 3-Dehydroquinate. 2-Dehydro-3-deoxy-D-arabino-heptonate 7-phosphate <=> 3-Dehydroquinate + Orthophosphate (R03083, EC 4.2.3.4). Catalysed by 3-dehydroquinate synthase: aroB (AB9L18_05130).
3) 3-Dehydroquinate <=> 3-Dehydroshikimate. 3-Dehydroquinate <=> 3-Dehydroshikimate + H2O (R03084, EC 4.2.1.10). Catalysed by 3-dehydroquinate dehydratase II: aroQ (AB9L18_02050).
4) 3-Dehydroshikimate <=> Shikimate. Shikimate + NADP+ <=> 3-Dehydroshikimate + NADPH + H+ (R02413, EC 1.1.1.25). Catalysed by shikimate dehydrogenase: aroE (AB9L18_00755).
5) Shikimate <=> Shikimate 3-phosphate. Reaction R02412.
6) Shikimate 3-phosphate <=> 5-O-(1-Carboxyvinyl)-3-phosphoshikimate. Phosphoenolpyruvate + Shikimate 3-phosphate <=> Orthophosphate + 5-O-(1-Carboxyvinyl)-3-phosphoshikimate (R03460, EC 2.5.1.19). Catalysed by 3-phosphoshikimate 1-carboxyvinyltransferase: aroA (AB9L18_07770).
7) 5-O-(1-Carboxyvinyl)-3-phosphoshikimate <=> Chorismate. 5-O-(1-Carboxyvinyl)-3-phosphoshikimate <=> Chorismate + Orthophosphate (R01714, EC 4.2.3.5). Catalysed by chorismate synthase: aroC (AB9L18_06135).

## Riboflavin biosynthesis, plants and bacteria, GTP => riboflavin/FMN/FAD (module M00125, complete in this genome)
1) GTP <=> 2,5-Diamino-6-(5-phospho-D-ribosylamino)pyrimidin-4(3H)-one. GTP + 4 H2O <=> Formate + 2,5-Diamino-6-(5-phospho-D-ribosylamino)pyrimidin-4(3H)-one + 2 Orthophosphate (R00425, EC 3.5.4.25). Catalysed by GTP cyclohydrolase II: ribA (AB9L18_02385); 3,4-dihydroxy 2-butanone 4-phosphate synthase / GTP cyclohydrolase II: ribB (AB9L18_17310).
2) 2,5-Diamino-6-(5-phospho-D-ribosylamino)pyrimidin-4(3H)-one <=> 5-Amino-6-(5'-phosphoribosylamino)uracil. 2,5-Diamino-6-(5-phospho-D-ribosylamino)pyrimidin-4(3H)-one + H2O <=> 5-Amino-6-(5'-phosphoribosylamino)uracil + Ammonia (R03459, EC 3.5.4.26). Catalysed by diaminohydroxyphosphoribosylaminopyrimidine deaminase / 5-amino-6-(5-phosphoribosylamino)uracil reductase: ribD (AB9L18_17335).
3) 5-Amino-6-(5'-phosphoribosylamino)uracil <=> 5-Amino-6-(5'-phospho-D-ribitylamino)uracil. 5-Amino-6-(5'-phospho-D-ribitylamino)uracil + NADP+ <=> 5-Amino-6-(5'-phosphoribosylamino)uracil + NADPH + H+ (R03458, EC 1.1.1.193). Catalysed by diaminohydroxyphosphoribosylaminopyrimidine deaminase / 5-amino-6-(5-phosphoribosylamino)uracil reductase: ribD.
4) 5-Amino-6-(5'-phospho-D-ribitylamino)uracil <=> 5-Amino-6-(1-D-ribitylamino)uracil. Reaction R07280.
5) New starting compound: D-Ribulose 5-phosphate <=> L-3,4-Dihydroxybutan-2-one 4-phosphate. D-Ribulose 5-phosphate <=> L-3,4-Dihydroxybutan-2-one 4-phosphate + Formate (R07281, EC 4.1.99.12). Catalysed by 3,4-dihydroxy 2-butanone 4-phosphate synthase / GTP cyclohydrolase II: ribB.
6) 5-Amino-6-(1-D-ribitylamino)uracil + L-3,4-Dihydroxybutan-2-one 4-phosphate <=> 6,7-Dimethyl-8-(D-ribityl)lumazine. 5-Amino-6-(1-D-ribitylamino)uracil + L-3,4-Dihydroxybutan-2-one 4-phosphate <=> 6,7-Dimethyl-8-(D-ribityl)lumazine + 2 H2O + Orthophosphate (R04457, EC 2.5.1.78). Catalysed by 6,7-dimethyl-8-ribityllumazine synthase: ribH (AB9L18_17305).
7) 6,7-Dimethyl-8-(D-ribityl)lumazine <=> Riboflavin. Reaction R00066.
8) Riboflavin <=> FMN. Reaction R00549.
9) FMN <=> FAD. Reaction R00161.

## Glyoxylate cycle (module M00012, complete in this genome)
1) Acetyl-CoA + Oxaloacetate <=> Citrate. Citrate + CoA <=> Acetyl-CoA + H2O + Oxaloacetate (R00351, EC 2.3.3.5). Catalysed by 2-methylcitrate synthase: prpC (AB9L18_05175).
2) Citrate <=> cis-Aconitate. Citrate <=> cis-Aconitate + H2O (R01325, EC 4.2.1.3). Catalysed by aconitate hydratase 2 / 2-methylisocitrate dehydratase: acnB (AB9L18_10955); aconitate hydratase A / 2-methylisocitrate dehydratase: acnA (AB9L18_10975).
3) cis-Aconitate <=> Isocitrate. Isocitrate <=> cis-Aconitate + H2O (R01900, EC 4.2.1.3). Catalysed by aconitate hydratase 2 / 2-methylisocitrate dehydratase: acnB; aconitate hydratase A / 2-methylisocitrate dehydratase: acnA.
4) Isocitrate <=> Glyoxylate. Isocitrate <=> Succinate + Glyoxylate (R00479, EC 4.1.3.1). Catalysed by isocitrate/methylisocitrate lyase: aceA (AB9L18_19450).
5) Acetyl-CoA + Glyoxylate <=> (S)-Malate. (S)-Malate + CoA <=> Acetyl-CoA + H2O + Glyoxylate (R00472, EC 2.3.3.9). Catalysed by malate synthase: aceB (AB9L18_19455).
6) (S)-Malate <=> Oxaloacetate. Reaction R00342.

## Tryptophan biosynthesis, chorismate => tryptophan (module M00023, complete in this genome)
1) Chorismate <=> Anthranilate. Chorismate + Ammonia <=> Anthranilate + Pyruvate + H2O (R00985, EC 4.1.3.27). Catalysed by anthranilate synthase component I: trpE (AB9L18_01670); anthranilate synthase component II: AB9L18_01680. Alternatively: Chorismate + L-Glutamine <=> Anthranilate + Pyruvate + L-Glutamate (R00986, EC 4.1.3.27). Catalysed by anthranilate synthase component I: trpE; anthranilate synthase component II: AB9L18_01680.
2) Anthranilate <=> N-(5-Phospho-D-ribosyl)anthranilate. Reaction R01073.
3) N-(5-Phospho-D-ribosyl)anthranilate <=> 1-(2-Carboxyphenylamino)-1-deoxy-D-ribulose 5-phosphate. Reaction R03509.
4) 1-(2-Carboxyphenylamino)-1-deoxy-D-ribulose 5-phosphate <=> Indoleglycerol phosphate. 1-(2-Carboxyphenylamino)-1-deoxy-D-ribulose 5-phosphate <=> Indoleglycerol phosphate + CO2 + H2O (R03508, EC 4.1.1.48). Catalysed by indole-3-glycerol phosphate synthase: trpC (AB9L18_01690).
5) Indoleglycerol phosphate <=> L-Tryptophan. L-Serine + Indoleglycerol phosphate <=> L-Tryptophan + D-Glyceraldehyde 3-phosphate + H2O (R02722, EC 4.2.1.20). Catalysed by tryptophan synthase alpha chain: trpA (AB9L18_06215).

## Pantothenate biosynthesis, valine/L-aspartate => pantothenate (module M00119, complete in this genome)
1) L-Valine <=> 3-Methyl-2-oxobutanoic acid. Reaction R01214.
2) 3-Methyl-2-oxobutanoic acid <=> 2-Dehydropantoate. 5,10-Methylenetetrahydrofolate + 3-Methyl-2-oxobutanoic acid + H2O <=> Tetrahydrofolate + 2-Dehydropantoate (R01226, EC 2.1.2.11). Catalysed by 3-methyl-2-oxobutanoate hydroxymethyltransferase: panB (AB9L18_12605).
3) 2-Dehydropantoate <=> (R)-Pantoate. (R)-Pantoate + NADP+ <=> 2-Dehydropantoate + NADPH + H+ (R02472, EC 1.1.1.169). Catalysed by 2-dehydropantoate 2-reductase: panE (AB9L18_00625).
4) New starting compound: L-Aspartate <=> beta-Alanine. L-Aspartate <=> beta-Alanine + CO2 (R00489, EC 4.1.1.11). Catalysed by aspartate 1-decarboxylase: panD (AB9L18_12590).
5) (R)-Pantoate + beta-Alanine <=> Pantothenate. ATP + (R)-Pantoate + beta-Alanine <=> AMP + Diphosphate + Pantothenate (R02473, EC 6.3.2.1). Catalysed by pantoate--beta-alanine ligase: panC (AB9L18_12600).

## Leucine biosynthesis, 2-oxoisovalerate => 2-oxoisocaproate (module M00432, complete in this genome)
1) 3-Methyl-2-oxobutanoic acid + Acetyl-CoA <=> alpha-Isopropylmalate. alpha-Isopropylmalate + CoA <=> Acetyl-CoA + 3-Methyl-2-oxobutanoic acid + H2O (R01213, EC 2.3.3.13). Catalysed by 2-isopropylmalate synthase: AB9L18_03645.
2) alpha-Isopropylmalate <=> (2R,3S)-3-Isopropylmalate. alpha-Isopropylmalate <=> 2-Isopropylmaleate + H2O (R03968, EC 4.2.1.33). Catalysed by 3-isopropylmalate/(R)-2-methylmalate dehydratase large subunit: leuC (AB9L18_03635); 3-isopropylmalate/(R)-2-methylmalate dehydratase small subunit: leuD (AB9L18_03630). Then: (2R,3S)-3-Isopropylmalate <=> 2-Isopropylmaleate + H2O (R04001, EC 4.2.1.33). Catalysed by 3-isopropylmalate/(R)-2-methylmalate dehydratase large subunit: leuC; 3-isopropylmalate/(R)-2-methylmalate dehydratase small subunit: leuD.
3) (2R,3S)-3-Isopropylmalate => 4-Methyl-2-oxopentanoate. (2R,3S)-3-Isopropylmalate + NAD+ <=> (2S)-2-Isopropyl-3-oxosuccinate + NADH + H+ (R04426, EC 1.1.1.85). Catalysed by 3-isopropylmalate dehydrogenase: leuB (AB9L18_03625). Then: 4-Methyl-2-oxopentanoate + CO2 <=> (2S)-2-Isopropyl-3-oxosuccinate (R01652). Non-enzymatic.

## dTDP-L-Rha biosynthesis, Glc-1P => dTDP-L-Rha (module M00793, complete in this genome)
1) D-Glucose 1-phosphate <=> dTDP-glucose. dTTP + D-Glucose 1-phosphate <=> Diphosphate + dTDP-glucose (R02328, EC 2.7.7.24). Catalysed by glucose-1-phosphate thymidylyltransferase: rfbA (AB9L18_17635).
2) dTDP-glucose <=> dTDP-4-oxo-6-deoxy-D-glucose. dTDP-glucose <=> dTDP-4-oxo-6-deoxy-D-glucose + H2O (R06513, EC 4.2.1.46). Catalysed by dTDP-glucose 4,6-dehydratase: rfbB (AB9L18_17640).
3) dTDP-4-oxo-6-deoxy-D-glucose <=> dTDP-4-dehydro-beta-L-rhamnose (R06514, EC 5.1.3.13). Catalysed by dTDP-4-dehydrorhamnose 3,5-epimerase: rfbC (AB9L18_17630).
4) dTDP-4-dehydro-beta-L-rhamnose <=> dTDP-L-rhamnose. dTDP-L-rhamnose + NADP+ <=> dTDP-4-dehydro-beta-L-rhamnose + NADPH + H+ (R02777, EC 1.1.1.133). Catalysed by dTDP-4-dehydrorhamnose reductase: rfbD (AB9L18_17625).

## Phenylalanine biosynthesis, chorismate => phenylpyruvate => phenylalanine (module M00024, complete in this genome)
1) Chorismate <=> Prephenate (R01715, EC 5.4.99.5). Catalysed by chorismate mutase / prephenate dehydratase: pheA (AB9L18_07765).
2) Prephenate <=> Phenylpyruvate. Prephenate <=> Phenylpyruvate + H2O + CO2 (R01373, EC 4.2.1.51). Catalysed by chorismate mutase / prephenate dehydratase: pheA.
3) Phenylpyruvate <=> L-Phenylalanine. Reaction R00694.

## C5 isoprenoid biosynthesis, non-mevalonate pathway (module M00096, partly present)
1) D-Glyceraldehyde 3-phosphate + Pyruvate <=> 1-Deoxy-D-xylulose 5-phosphate. Pyruvate + D-Glyceraldehyde 3-phosphate <=> 1-Deoxy-D-xylulose 5-phosphate + CO2 (R05636, EC 2.2.1.7). Catalysed by 1-deoxy-D-xylulose-5-phosphate synthase: dxs (AB9L18_06555).
2) 1-Deoxy-D-xylulose 5-phosphate <=> 2-C-Methyl-D-erythritol 4-phosphate. Reaction R05688.
3) 2-C-Methyl-D-erythritol 4-phosphate <=> 4-(Cytidine 5'-diphospho)-2-C-methyl-D-erythritol. Reaction R05633.
4) 4-(Cytidine 5'-diphospho)-2-C-methyl-D-erythritol <=> 2-Phospho-4-(cytidine 5'-diphospho)-2-C-methyl-D-erythritol. 4-(Cytidine 5'-diphospho)-2-C-methyl-D-erythritol + ATP <=> 2-Phospho-4-(cytidine 5'-diphospho)-2-C-methyl-D-erythritol + ADP (R05634, EC 2.7.1.148). Catalysed by 4-diphosphocytidyl-2-C-methyl-D-erythritol kinase: ispE (AB9L18_16595).
5) 2-Phospho-4-(cytidine 5'-diphospho)-2-C-methyl-D-erythritol <=> 2-C-Methyl-D-erythritol 2,4-cyclodiphosphate. 2-Phospho-4-(cytidine 5'-diphospho)-2-C-methyl-D-erythritol <=> 2-C-Methyl-D-erythritol 2,4-cyclodiphosphate + CMP (R05637, EC 4.6.1.12). Catalysed by 2-C-methyl-D-erythritol 2,4-cyclodiphosphate synthase: ispF (AB9L18_12910).
6) 2-C-Methyl-D-erythritol 2,4-cyclodiphosphate <=> 1-Hydroxy-2-methyl-2-butenyl 4-diphosphate. 2-C-Methyl-D-erythritol 2,4-cyclodiphosphate + 2 Reduced ferredoxin <=> 1-Hydroxy-2-methyl-2-butenyl 4-diphosphate + H2O + 2 Oxidized ferredoxin (R08689, EC 1.17.7.1). Catalysed by (E)-4-hydroxy-3-methylbut-2-enyl-diphosphate synthase: ispG (AB9L18_12570). Alternatively: 1-Hydroxy-2-methyl-2-butenyl 4-diphosphate + H2O + Oxidized flavodoxin <=> 2-C-Methyl-D-erythritol 2,4-cyclodiphosphate + Reduced flavodoxin (R10859, EC 1.17.7.3). Catalysed by (E)-4-hydroxy-3-methylbut-2-enyl-diphosphate synthase: ispG.
7) 1-Hydroxy-2-methyl-2-butenyl 4-diphosphate <=> Isopentenyl diphosphate. 1-Hydroxy-2-methyl-2-butenyl 4-diphosphate + 2 Reduced ferredoxin + 2 H+ <=> Isopentenyl diphosphate + 2 Oxidized ferredoxin + H2O (R05884, EC 1.17.7.4). Catalysed by 4-hydroxy-3-methylbut-2-en-1-yl diphosphate reductase: ispH (AB9L18_14650).
8) Isopentenyl diphosphate <=> Dimethylallyl diphosphate. Reaction R01123.

## Ubiquinone biosynthesis, prokaryotes, chorismate (+ polyprenyl-PP) => ubiquinol (module M00117, partly present)
1) Chorismate <=> 4-Hydroxybenzoate. Reaction R01302.
2) 4-Hydroxybenzoate + all-trans-Polyprenyl diphosphate <=> 4-Hydroxy-3-polyprenylbenzoate. all-trans-Polyprenyl diphosphate + 4-Hydroxybenzoate <=> 4-Hydroxy-3-polyprenylbenzoate + Diphosphate (R05000, EC 2.5.1.39). Catalysed by 4-hydroxybenzoate polyprenyltransferase: ubiA (AB9L18_00995).
3) 4-Hydroxy-3-polyprenylbenzoate <=> 2-Polyprenylphenol. Reaction R04985.
4) 2-Polyprenylphenol <=> 2-Polyprenyl-6-hydroxyphenol. Reaction R08768.
5) 2-Polyprenyl-6-hydroxyphenol <=> 2-Polyprenyl-6-methoxyphenol. 2-Polyprenyl-6-hydroxyphenol + S-Adenosyl-L-methionine <=> 2-Polyprenyl-6-methoxyphenol + S-Adenosyl-L-homocysteine (R08769, EC 2.1.1.222). Catalysed by 2-polyprenyl-6-hydroxyphenyl methylase / 3-demethylubiquinone-9 3-methyltransferase: ubiG (AB9L18_06750).
6) 2-Polyprenyl-6-methoxyphenol <=> 2-Methoxy-6-all-trans-polyprenyl-1,4-benzoquinol. 2-Polyprenyl-6-methoxyphenol + Oxygen <=> 2-Methoxy-6-all-trans-polyprenyl-1,4-benzoquinol + H2O (R12658, EC 1.14.13.-). Catalysed by 2-octaprenyl-6-methoxyphenol hydroxylase: ubiH (AB9L18_16825).
7) 2-Methoxy-6-all-trans-polyprenyl-1,4-benzoquinol <=> 5-Methoxy-2-methyl-3-(all-trans-polyprenyl)benzene-1,4-diol. S-Adenosyl-L-methionine + 2-Methoxy-6-all-trans-polyprenyl-1,4-benzoquinol <=> S-Adenosyl-L-homocysteine + 5-Methoxy-2-methyl-3-(all-trans-polyprenyl)benzene-1,4-diol (R09737, EC 2.1.1.201). Catalysed by demethylmenaquinone methyltransferase / 2-methoxy-6-polyprenyl-1,4-benzoquinol methylase: ubiE (AB9L18_02965).
8) 5-Methoxy-2-methyl-3-(all-trans-polyprenyl)benzene-1,4-diol <=> 3-Demethylubiquinol. Reaction R12067.
9) 3-Demethylubiquinol <=> Ubiquinol. S-Adenosyl-L-methionine + 3-Demethylubiquinol <=> S-Adenosyl-L-homocysteine + Ubiquinol (R12657, EC 2.1.1.64). Catalysed by 2-polyprenyl-6-hydroxyphenyl methylase / 3-demethylubiquinone-9 3-methyltransferase: ubiG.

## Threonine biosynthesis, aspartate => homoserine => threonine (module M00018, partly present)
1) L-Aspartate <=> 4-Phospho-L-aspartate. ATP + L-Aspartate <=> ADP + 4-Phospho-L-aspartate (R00480, EC 2.7.2.4). Catalysed by bifunctional aspartokinase / homoserine dehydrogenase 1: thrA (AB9L18_11400).
2) 4-Phospho-L-aspartate <=> L-Aspartate 4-semialdehyde. Reaction R02291.
3) L-Aspartate 4-semialdehyde <=> L-Homoserine. L-Homoserine + NAD+ <=> L-Aspartate 4-semialdehyde + NADH + H+ (R01773, EC 1.1.1.3). Catalysed by bifunctional aspartokinase / homoserine dehydrogenase 1: thrA. Alternatively: L-Homoserine + NADP+ <=> L-Aspartate 4-semialdehyde + NADPH + H+ (R01775, EC 1.1.1.3). Catalysed by bifunctional aspartokinase / homoserine dehydrogenase 1: thrA.
4) L-Homoserine <=> O-Phospho-L-homoserine. Reaction R01771.
5) O-Phospho-L-homoserine <=> L-Threonine. O-Phospho-L-homoserine + H2O <=> L-Threonine + Orthophosphate (R01466, EC 4.2.3.1). Catalysed by threonine synthase: thrC (AB9L18_11390).

## Ornithine-ammonia cycle (module M00978, partly present)
1) Ammonia <=> L-Glutamine. Reaction R00253.
2) L-Glutamine <=> Carbamoyl phosphate. 2 ATP + L-Glutamine + HCO3- + H2O <=> 2 ADP + Orthophosphate + L-Glutamate + Carbamoyl phosphate (R00575, EC 6.3.5.5). Catalysed by carbamoyl-phosphate synthase large subunit: carB (AB9L18_11090); carbamoyl-phosphate synthase small subunit: carA (AB9L18_11095).
3) Carbamoyl phosphate <=> L-Citrulline. Reaction R01398.
4) L-Citrulline <=> N-(L-Arginino)succinate. ATP + L-Citrulline + L-Aspartate <=> AMP + Diphosphate + N-(L-Arginino)succinate (R01954, EC 6.3.4.5). Catalysed by argininosuccinate synthase: AB9L18_06810.
5) N-(L-Arginino)succinate <=> L-Arginine. N-(L-Arginino)succinate <=> Fumarate + L-Arginine (R01086, EC 4.3.2.1). Catalysed by argininosuccinate lyase: argH (AB9L18_06835).
6) L-Arginine <=> CO2 + Ammonia. Reaction R13308.

## C10-C20 isoprenoid biosynthesis, bacteria (module M00364, partly present)
1) Dimethylallyl diphosphate + Isopentenyl diphosphate <=> Geranyl diphosphate. Dimethylallyl diphosphate + Isopentenyl diphosphate <=> Diphosphate + Geranyl diphosphate (R01658, EC 2.5.1.1). Catalysed by farnesyl diphosphate synthase: AB9L18_05865.
2) Geranyl diphosphate + Isopentenyl diphosphate <=> trans,trans-Farnesyl diphosphate. Geranyl diphosphate + Isopentenyl diphosphate <=> Diphosphate + trans,trans-Farnesyl diphosphate (R02003, EC 2.5.1.10). Catalysed by farnesyl diphosphate synthase: AB9L18_05865.
3) trans,trans-Farnesyl diphosphate + Isopentenyl diphosphate <=> Geranylgeranyl diphosphate. Reaction R02061.

## Further reactions
* Acetyl-CoA <=> Acetoacetyl-CoA. 2 Acetyl-CoA <=> CoA + Acetoacetyl-CoA (R00238, EC 2.3.1.9). Catalysed by acetyl-CoA C-acetyltransferase: AB9L18_05550.
* 1,4-Dihydroxy-2-naphthoyl-CoA <=> 1,4-Dihydroxy-2-naphthoate. 1,4-Dihydroxy-2-naphthoyl-CoA + H2O <=> 1,4-Dihydroxy-2-naphthoate + CoA (R07262, EC 3.1.2.28). Catalysed by 1,4-dihydroxy-2-naphthoyl-CoA hydrolase: AB9L18_19885.
* 2-Phosphoglycolate <=> Glycolate. 2-Phosphoglycolate + H2O <=> Glycolate + Orthophosphate (R01334, EC 3.1.3.18). Catalysed by phosphoglycolate phosphatase: gph (AB9L18_17865).
* Hydrogen peroxide <=> Oxygen. 2 Hydrogen peroxide <=> Oxygen + 2 H2O (R00009, EC 1.11.1.6). Catalysed by catalase: AB9L18_05300.
* Glycine <=> L-Serine. 5,10-Methylenetetrahydrofolate + Glycine + H2O <=> Tetrahydrofolate + L-Serine (R00945, EC 2.1.2.1). Catalysed by glycine hydroxymethyltransferase: glyA (AB9L18_17355).
* Glycine <=> Ammonia. Glycine + Tetrahydrofolate + NAD+ <=> 5,10-Methylenetetrahydrofolate + Ammonia + CO2 + NADH + H+ (R01221, EC 1.4.1.27). Catalysed by glycine cleavage system P protein (glycine dehydrogenase): gcvP (AB9L18_05320); dihydrolipoyl dehydrogenase: lpdA (AB9L18_02665), lpdA (AB9L18_07300); glycine cleavage system T protein (aminomethyltransferase): gcvT (AB9L18_04945); glycine cleavage system H protein: gcvH (AB9L18_04950).
* Demethylmenaquinol <=> Menaquinol. Demethylmenaquinol + S-Adenosyl-L-methionine <=> Menaquinol + S-Adenosyl-L-homocysteine (R09736, EC 2.1.1.163). Catalysed by demethylmenaquinone methyltransferase / 2-methoxy-6-polyprenyl-1,4-benzoquinol methylase: ubiE.
* Uroporphyrinogen III <=> Precorrin 2. 2 S-Adenosyl-L-methionine + Uroporphyrinogen III <=> 2 S-Adenosyl-L-homocysteine + Precorrin 2 (R03194, EC 2.1.1.107). Catalysed by uroporphyrin-III C-methyltransferase: AB9L18_19750.
* Indoleglycerol phosphate <=> Indole. Indoleglycerol phosphate <=> Indole + D-Glyceraldehyde 3-phosphate (R02340, EC 4.2.1.20). Catalysed by tryptophan synthase alpha chain: trpA.
